Cholesterol metabolism in Yersinia bercovieri ATCC 43970
Subsystem of AGORA 1.03 Yersinia bercovieri ATCC 43970, a genome-scale metabolic model of Yersinia bercovieri ATCC 43970. It holds 4 reactions and 3 genes.

reaction | equation | compartment | EC | gene rule | PMID
Dimethylallyltranstransferase | Dimethylallyl diphosphate + Isopentenyl diphosphate => Geranyl diphosphate + Diphosphate | cytosol | 2.5.1.1 | g.1013.peg.2858 and g.1013.peg.2858 and g.1013.peg.480 and unknown gene | -
Geranyltranstransferase | Geranyl diphosphate + Isopentenyl diphosphate => Farnesyl diphosphate + Diphosphate | cytosol | 2.5.1.10 | (g.1013.peg.480 and g.1013.peg.2858 and g.1013.peg.2858 and unknown gene) or g.1013.peg.2858 | -
Farnesyltranstransferase | Farnesyl diphosphate + Isopentenyl diphosphate => 2-trans,6-trans,10-trans-geranylgeranyl diphosphate(3-) + Diphosphate | cytosol | 2.5.1.29 | g.1013.peg.480 | -
Farnesyltranstransferase (Trans, Trans, Cis-Geranylgeranyl Diphosphate-Generating) | Farnesyl diphosphate + Isopentenyl diphosphate => Diphosphate + trans,trans,cis-Geranylgeranyl diphosphate | cytosol | 2.5.1.- | g.1013.peg.1339 | -

Genes: g.1013.peg.2858, g.1013.peg.480, g.1013.peg.1339